A KEGG organism pathway
Organism: Mannheimia haemolytica USMARC_2286 (Prokaryotes > Bacteria > other Gammaproteobacteria > Mannheimia)
The steps and any description are KEGG's general ones. This genome's genes are matched to them by orthology.

## Reaction sequence 1
1. Pyruvate => (S)-2-Acetolactate. (S)-2-Acetolactate + CO2 <=> 2 Pyruvate (R00226, EC 2.2.1.6). Catalysed by acetolactate synthase I/II/III large subunit: N220_02780, N220_06885; acetolactate synthase I/III small subunit: ilvH (N220_06890); acetolactate synthase II small subunit: N220_02775.
2. (S)-2-Acetolactate <=> 3-Hydroxy-3-methyl-2-oxobutanoic acid (R05071, EC 1.1.1.86). Catalysed by ketol-acid reductoisomerase: N220_01885.
3. 3-Hydroxy-3-methyl-2-oxobutanoic acid => (R)-2,3-Dihydroxy-3-methylbutanoate. (R)-2,3-Dihydroxy-3-methylbutanoate + NADP+ <=> 3-Hydroxy-3-methyl-2-oxobutanoic acid + NADPH + H+ (R04440, EC 1.1.1.86). Catalysed by ketol-acid reductoisomerase: N220_01885.
  Alternative to steps 2-3: (S)-2-Acetolactate => (R)-2,3-Dihydroxy-3-methylbutanoate. (R)-2,3-Dihydroxy-3-methylbutanoate + NADP+ <=> (S)-2-Acetolactate + NADPH + H+ (R04439, EC 1.1.1.86). Catalysed by ketol-acid reductoisomerase: N220_01885.
4. (R)-2,3-Dihydroxy-3-methylbutanoate => 3-Methyl-2-oxobutanoic acid. (R)-2,3-Dihydroxy-3-methylbutanoate <=> 3-Methyl-2-oxobutanoic acid + H2O (R04441, EC 4.2.1.9). Catalysed by dihydroxy-acid dehydratase: N220_03990.
5. 3-Methyl-2-oxobutanoic acid <=> L-Valine. L-Valine + 2-Oxoglutarate <=> 3-Methyl-2-oxobutanoic acid + L-Glutamate (R01214, EC 2.6.1.42). Catalysed by branched-chain amino acid aminotransferase: N220_10545.
6. New starting compound: 2-Oxobutanoate => (S)-2-Aceto-2-hydroxybutanoate. Pyruvate + 2-Oxobutanoate <=> (S)-2-Aceto-2-hydroxybutanoate + CO2 (R08648, EC 2.2.1.6). Catalysed by acetolactate synthase I/II/III large subunit: N220_02780, N220_06885; acetolactate synthase I/III small subunit: ilvH; acetolactate synthase II small subunit: N220_02775.
7. (S)-2-Aceto-2-hydroxybutanoate <=> (R)-3-Hydroxy-3-methyl-2-oxopentanoate (R05069, EC 1.1.1.86). Catalysed by ketol-acid reductoisomerase: N220_01885.
8. (R)-3-Hydroxy-3-methyl-2-oxopentanoate => (R)-2,3-Dihydroxy-3-methylpentanoate. (R)-2,3-Dihydroxy-3-methylpentanoate + NADP+ <=> (R)-3-Hydroxy-3-methyl-2-oxopentanoate + NADPH + H+ (R05068, EC 1.1.1.86). Catalysed by ketol-acid reductoisomerase: N220_01885.
9. (R)-2,3-Dihydroxy-3-methylpentanoate => (S)-3-Methyl-2-oxopentanoic acid. (R)-2,3-Dihydroxy-3-methylpentanoate <=> (S)-3-Methyl-2-oxopentanoic acid + H2O (R05070, EC 4.2.1.9). Catalysed by dihydroxy-acid dehydratase: N220_03990.
10. (S)-3-Methyl-2-oxopentanoic acid <=> L-Isoleucine. L-Isoleucine + 2-Oxoglutarate <=> (S)-3-Methyl-2-oxopentanoic acid + L-Glutamate (R02199, EC 2.6.1.42). Catalysed by branched-chain amino acid aminotransferase: N220_10545.

## Reaction sequence 2
1. L-Aspartate => 4-Phospho-L-aspartate. ATP + L-Aspartate <=> ADP + 4-Phospho-L-aspartate (R00480, EC 2.7.2.4). Catalysed by aspartate kinase: N220_06495; bifunctional aspartokinase / homoserine dehydrogenase 1: thrA (N220_10325).
2. 4-Phospho-L-aspartate => L-Aspartate 4-semialdehyde. L-Aspartate 4-semialdehyde + Orthophosphate + NADP+ <=> 4-Phospho-L-aspartate + NADPH + H+ (R02291, EC 1.2.1.11). Catalysed by aspartate-semialdehyde dehydrogenase: N220_05395.
3. L-Aspartate 4-semialdehyde => (2S,4S)-4-Hydroxy-2,3,4,5-tetrahydrodipicolinate. L-Aspartate 4-semialdehyde + Pyruvate <=> (2S,4S)-4-Hydroxy-2,3,4,5-tetrahydrodipicolinate + H2O (R10147, EC 4.3.3.7). Catalysed by 4-hydroxy-tetrahydrodipicolinate synthase: N220_04080.
4. (2S,4S)-4-Hydroxy-2,3,4,5-tetrahydrodipicolinate => 2,3,4,5-Tetrahydrodipicolinate. 2,3,4,5-Tetrahydrodipicolinate + NAD+ + H2O <=> (2S,4S)-4-Hydroxy-2,3,4,5-tetrahydrodipicolinate + NADH + H+ (R04198, EC 1.17.1.8). Catalysed by 4-hydroxy-tetrahydrodipicolinate reductase: N220_06785. Alternatively: 2,3,4,5-Tetrahydrodipicolinate + NADP+ + H2O <=> (2S,4S)-4-Hydroxy-2,3,4,5-tetrahydrodipicolinate + NADPH + H+ (R04199, EC 1.17.1.8). Catalysed by 4-hydroxy-tetrahydrodipicolinate reductase: N220_06785.
5. 2,3,4,5-Tetrahydrodipicolinate => N-Succinyl-2-L-amino-6-oxoheptanedioate. Succinyl-CoA + 2,3,4,5-Tetrahydrodipicolinate + H2O <=> CoA + N-Succinyl-2-L-amino-6-oxoheptanedioate (R04365, EC 2.3.1.117). Catalysed by 2,3,4,5-tetrahydropyridine-2,6-dicarboxylate N-succinyltransferase: dapD (N220_01295).
6. N-Succinyl-2-L-amino-6-oxoheptanedioate => N-Succinyl-LL-2,6-diaminoheptanedioate. N-Succinyl-LL-2,6-diaminoheptanedioate + 2-Oxoglutarate <=> N-Succinyl-2-L-amino-6-oxoheptanedioate + L-Glutamate (R04475, EC 2.6.1.17). Catalysed by acetylornithine/N-succinyldiaminopimelate aminotransferase: N220_10090.
7. N-Succinyl-LL-2,6-diaminoheptanedioate => LL-2,6-Diaminoheptanedioate. N-Succinyl-LL-2,6-diaminoheptanedioate + H2O <=> Succinate + LL-2,6-Diaminoheptanedioate (R02734, EC 3.5.1.18). Catalysed by succinyl-diaminopimelate desuccinylase: N220_12535.
8. LL-2,6-Diaminoheptanedioate <=> meso-2,6-Diaminoheptanedioate (R02735, EC 5.1.1.7). Catalysed by diaminopimelate epimerase: dapF (N220_00640).
9. meso-2,6-Diaminoheptanedioate => L-Lysine. meso-2,6-Diaminoheptanedioate <=> L-Lysine + CO2 (R00451, EC 4.1.1.20). Catalysed by diaminopimelate decarboxylase: N220_13475.

## Reaction sequence 3
1. 5-Phospho-alpha-D-ribose 1-diphosphate => 1-(5-Phospho-D-ribosyl)-ATP. 1-(5-Phospho-D-ribosyl)-ATP + Diphosphate <=> ATP + 5-Phospho-alpha-D-ribose 1-diphosphate (R01071, EC 2.4.2.17). Catalysed by ATP phosphoribosyltransferase: hisG (N220_01895).
2. 1-(5-Phospho-D-ribosyl)-ATP => Phosphoribosyl-AMP. 1-(5-Phospho-D-ribosyl)-ATP + H2O <=> Phosphoribosyl-AMP + Diphosphate (R04035, EC 3.6.1.31). Catalysed by phosphoribosyl-AMP cyclohydrolase / phosphoribosyl-ATP pyrophosphohydrolase: N220_11880.
3. Phosphoribosyl-AMP => 5-(5-Phospho-D-ribosylaminoformimino)-1-(5-phosphoribosyl)-imidazole-4-carboxamide. Phosphoribosyl-AMP + H2O <=> 5-(5-Phospho-D-ribosylaminoformimino)-1-(5-phosphoribosyl)-imidazole-4-carboxamide (R04037, EC 3.5.4.19). Catalysed by phosphoribosyl-AMP cyclohydrolase / phosphoribosyl-ATP pyrophosphohydrolase: N220_11880.
4. 5-(5-Phospho-D-ribosylaminoformimino)-1-(5-phosphoribosyl)-imidazole-4-carboxamide <=> N-(5'-Phospho-D-1'-ribulosylformimino)-5-amino-1-(5''-phospho-D-ribosyl)-4-imidazolecarboxamide (R04640, EC 5.3.1.16). Catalysed by phosphoribosylformimino-5-aminoimidazole carboxamide ribotide isomerase: N220_11895.
5. N-(5'-Phospho-D-1'-ribulosylformimino)-5-amino-1-(5''-phospho-D-ribosyl)-4-imidazolecarboxamide => D-erythro-1-(Imidazol-4-yl)glycerol 3-phosphate. N-(5'-Phospho-D-1'-ribulosylformimino)-5-amino-1-(5''-phospho-D-ribosyl)-4-imidazolecarboxamide + L-Glutamine <=> D-erythro-1-(Imidazol-4-yl)glycerol 3-phosphate + 1-(5'-Phosphoribosyl)-5-amino-4-imidazolecarboxamide + L-Glutamate (R04558, EC 4.3.2.10). Catalysed by imidazole glycerol-phosphate synthase subunit HisF: N220_11890; imidazole glycerol-phosphate synthase subunit HisH: N220_11905.
6. D-erythro-1-(Imidazol-4-yl)glycerol 3-phosphate => 3-(Imidazol-4-yl)-2-oxopropyl phosphate. D-erythro-1-(Imidazol-4-yl)glycerol 3-phosphate <=> 3-(Imidazol-4-yl)-2-oxopropyl phosphate + H2O (R03457, EC 4.2.1.19). Catalysed by imidazoleglycerol-phosphate dehydratase / histidinol-phosphatase: N220_11920.
7. 3-(Imidazol-4-yl)-2-oxopropyl phosphate => L-Histidinol phosphate. L-Histidinol phosphate + 2-Oxoglutarate <=> 3-(Imidazol-4-yl)-2-oxopropyl phosphate + L-Glutamate (R03243, EC 2.6.1.9). Catalysed by histidinol-phosphate aminotransferase: N220_07985, N220_11925.
8. L-Histidinol phosphate => L-Histidinol. L-Histidinol phosphate + H2O <=> L-Histidinol + Orthophosphate (R03013, EC 3.1.3.15). Catalysed by imidazoleglycerol-phosphate dehydratase / histidinol-phosphatase: N220_11920.
9. L-Histidinol => L-Histidinal. L-Histidinol + NAD+ <=> L-Histidinal + NADH + H+ (R03012, EC 1.1.1.23). Catalysed by histidinol dehydrogenase: hisD (N220_01900).
10. L-Histidinal => L-Histidine. L-Histidinal + H2O + NAD+ <=> L-Histidine + NADH + H+ (R01163, EC 1.1.1.23). Catalysed by histidinol dehydrogenase: hisD.

## Reaction sequence 4
1. Phosphoenolpyruvate + D-Erythrose 4-phosphate => 2-Dehydro-3-deoxy-D-arabino-heptonate 7-phosphate. Phosphoenolpyruvate + D-Erythrose 4-phosphate + H2O <=> 2-Dehydro-3-deoxy-D-arabino-heptonate 7-phosphate + Orthophosphate (R01826, EC 2.5.1.54). Catalysed by 3-deoxy-7-phosphoheptulonate synthase: N220_06980, N220_10575.
2. 2-Dehydro-3-deoxy-D-arabino-heptonate 7-phosphate => 3-Dehydroquinate. 2-Dehydro-3-deoxy-D-arabino-heptonate 7-phosphate <=> 3-Dehydroquinate + Orthophosphate (R03083, EC 4.2.3.4). Catalysed by 3-dehydroquinate synthase: aroB (N220_10430).
3. 3-Dehydroquinate => 3-Dehydroshikimate. 3-Dehydroquinate <=> 3-Dehydroshikimate + H2O (R03084, EC 4.2.1.10). Catalysed by 3-dehydroquinate dehydratase II: N220_01285.
4. 3-Dehydroshikimate => Shikimate. Shikimate + NADP+ <=> 3-Dehydroshikimate + NADPH + H+ (R02413, EC 1.1.1.25). Catalysed by shikimate dehydrogenase: N220_11165.
5. Shikimate => Shikimate 3-phosphate. ATP + Shikimate <=> ADP + Shikimate 3-phosphate (R02412, EC 2.7.1.71). Catalysed by shikimate kinase: aroK (N220_10435).
6. Shikimate 3-phosphate => 5-O-(1-Carboxyvinyl)-3-phosphoshikimate. Phosphoenolpyruvate + Shikimate 3-phosphate <=> Orthophosphate + 5-O-(1-Carboxyvinyl)-3-phosphoshikimate (R03460, EC 2.5.1.19). Catalysed by 3-phosphoshikimate 1-carboxyvinyltransferase: N220_07980.
7. 5-O-(1-Carboxyvinyl)-3-phosphoshikimate => Chorismate. 5-O-(1-Carboxyvinyl)-3-phosphoshikimate <=> Chorismate + Orthophosphate (R01714, EC 4.2.3.5). Catalysed by chorismate synthase: N220_08640.

## Reaction sequence 5
1. Glycerone phosphate <=> D-Glyceraldehyde 3-phosphate. D-Glyceraldehyde 3-phosphate <=> Glycerone phosphate (R01015, EC 5.3.1.1). Catalysed by triosephosphate isomerase (TIM): N220_12170.
2. D-Glyceraldehyde 3-phosphate <=> 3-Phospho-D-glyceroyl phosphate. D-Glyceraldehyde 3-phosphate + Orthophosphate + NAD+ <=> 3-Phospho-D-glyceroyl phosphate + NADH + H+ (R01061, EC 1.2.1.12). Catalysed by glyceraldehyde 3-phosphate dehydrogenase (phosphorylating): N220_05860.
3. 3-Phospho-D-glyceroyl phosphate <=> 3-Phospho-D-glycerate. ATP + 3-Phospho-D-glycerate <=> ADP + 3-Phospho-D-glyceroyl phosphate (R01512, EC 2.7.2.3). Catalysed by phosphoglycerate kinase: N220_10415.
4. 3-Phospho-D-glycerate <=> 2-Phospho-D-glycerate. 2-Phospho-D-glycerate <=> 3-Phospho-D-glycerate (R01518, EC 5.4.2.11). Catalysed by 2,3-bisphosphoglycerate-dependent phosphoglycerate mutase: gpmA (N220_08780).
5. 2-Phospho-D-glycerate <=> Phosphoenolpyruvate. 2-Phospho-D-glycerate <=> Phosphoenolpyruvate + H2O (R00658, EC 4.2.1.11). Catalysed by enolase 1/2/3: eno (N220_03915).
6. Phosphoenolpyruvate => Pyruvate. ATP + Pyruvate <=> ADP + Phosphoenolpyruvate (R00200, EC 2.7.1.40). Catalysed by pyruvate kinase: N220_10585.

## Reaction sequence 6
1. L-Aspartate => 4-Phospho-L-aspartate. Reaction R00480 (N220_06495, thrA), as in step 1 of reaction sequence 2.
2. 4-Phospho-L-aspartate => L-Aspartate 4-semialdehyde. Reaction R02291 (N220_05395), as in step 2 of reaction sequence 2.
3. L-Aspartate 4-semialdehyde => L-Homoserine. L-Homoserine + NAD+ <=> L-Aspartate 4-semialdehyde + NADH + H+ (R01773, EC 1.1.1.3). Catalysed by bifunctional aspartokinase / homoserine dehydrogenase 1: thrA. Alternatively: L-Homoserine + NADP+ <=> L-Aspartate 4-semialdehyde + NADPH + H+ (R01775, EC 1.1.1.3). Catalysed by bifunctional aspartokinase / homoserine dehydrogenase 1: thrA.
4. L-Homoserine => O-Phospho-L-homoserine. ATP + L-Homoserine <=> ADP + O-Phospho-L-homoserine (R01771, EC 2.7.1.39). Catalysed by homoserine kinase: N220_10330.
5. O-Phospho-L-homoserine => L-Threonine. O-Phospho-L-homoserine + H2O <=> L-Threonine + Orthophosphate (R01466, EC 4.2.3.1). Catalysed by threonine synthase: N220_01855.

## Reaction sequence 7
1. L-Glutamate => N-Acetyl-L-glutamate. Acetyl-CoA + L-Glutamate <=> CoA + N-Acetyl-L-glutamate (R00259, EC 2.3.1.1). Catalysed by amino-acid N-acetyltransferase: N220_06910.
2. N-Acetyl-L-glutamate => N-Acetyl-L-glutamate 5-phosphate. ATP + N-Acetyl-L-glutamate <=> ADP + N-Acetyl-L-glutamate 5-phosphate (R02649, EC 2.7.2.8). Catalysed by acetylglutamate kinase: N220_10095.
3. N-Acetyl-L-glutamate 5-phosphate => N-Acetyl-L-glutamate 5-semialdehyde. N-Acetyl-L-glutamate 5-semialdehyde + Orthophosphate + NADP+ <=> N-Acetyl-L-glutamate 5-phosphate + NADPH + H+ (R03443, EC 1.2.1.38). Catalysed by N-acetyl-gamma-glutamyl-phosphate reductase: N220_10100.
4. N-Acetyl-L-glutamate 5-semialdehyde => N-Acetylornithine. N-Acetylornithine + 2-Oxoglutarate <=> N-Acetyl-L-glutamate 5-semialdehyde + L-Glutamate (R02283, EC 2.6.1.11). Catalysed by acetylornithine/N-succinyldiaminopimelate aminotransferase: N220_10090.
5. N-Acetylornithine => L-Ornithine. N-Acetylornithine + H2O <=> Acetate + L-Ornithine (R00669, EC 3.5.1.16). Catalysed by acetylornithine deacetylase: N220_11500.

## Reaction sequence 8
1. D-Fructose 6-phosphate + D-Glyceraldehyde 3-phosphate <=> D-Erythrose 4-phosphate + D-Xylulose 5-phosphate (R01067, EC 2.2.1.1). Catalysed by transketolase: N220_04235.
2. D-Erythrose 4-phosphate + D-Fructose 6-phosphate <=> Sedoheptulose 7-phosphate + D-Glyceraldehyde 3-phosphate. Sedoheptulose 7-phosphate + D-Glyceraldehyde 3-phosphate <=> D-Erythrose 4-phosphate + D-Fructose 6-phosphate (R08575, EC 2.2.1.2). Catalysed by transaldolase: N220_12795.
3. Sedoheptulose 7-phosphate + D-Glyceraldehyde 3-phosphate <=> D-Ribose 5-phosphate + D-Xylulose 5-phosphate (R01641, EC 2.2.1.1). Catalysed by transketolase: N220_04235.
4. D-Xylulose 5-phosphate <=> D-Ribulose 5-phosphate. D-Ribulose 5-phosphate <=> D-Xylulose 5-phosphate (R01529, EC 5.1.3.1). Catalysed by ribulose-phosphate 3-epimerase: N220_12220.
5. D-Ribulose 5-phosphate <=> D-Ribose 5-phosphate. D-Ribose 5-phosphate <=> D-Ribulose 5-phosphate (R01056, EC 5.3.1.6). Catalysed by ribose 5-phosphate isomerase A: N220_02210.

## Reaction sequence 9
1. 3-Phospho-D-glycerate <=> 3-Phosphonooxypyruvate. 3-Phospho-D-glycerate + NAD+ <=> 3-Phosphonooxypyruvate + NADH + H+ (R01513, EC 1.1.1.95). Catalysed by D-3-phosphoglycerate dehydrogenase / 2-oxoglutarate reductase: N220_02215.
2. 3-Phosphonooxypyruvate <=> O-Phospho-L-serine. O-Phospho-L-serine + 2-Oxoglutarate <=> 3-Phosphonooxypyruvate + L-Glutamate (R04173, EC 2.6.1.52). Catalysed by phosphoserine aminotransferase: N220_07960.
3. O-Phospho-L-serine => L-Serine. O-Phospho-L-serine + H2O <=> L-Serine + Orthophosphate (R00582, EC 3.1.3.3). Catalysed by phosphoserine phosphatase: N220_11225.

## Reaction sequence 10
1. Oxaloacetate + Acetyl-CoA => Citrate. Citrate + CoA <=> Acetyl-CoA + H2O + Oxaloacetate (R00351, EC 2.3.3.1). Catalysed by citrate synthase: gltA (N220_06735).
2. Citrate => Isocitrate. Citrate <=> cis-Aconitate + H2O (R01325, EC 4.2.1.3). Catalysed by aconitate hydratase 2 / 2-methylisocitrate dehydratase: N220_06745. Then: Isocitrate <=> cis-Aconitate + H2O (R01900, EC 4.2.1.3). Catalysed by aconitate hydratase 2 / 2-methylisocitrate dehydratase: N220_06745. Alternatively: Citrate <=> Isocitrate (R01324, EC 4.2.1.3). Catalysed by aconitate hydratase 2 / 2-methylisocitrate dehydratase: N220_06745.
3. Isocitrate => 2-Oxoglutarate. Isocitrate + NADP+ <=> Oxalosuccinate + NADPH + H+ (R01899, EC 1.1.1.42). Catalysed by isocitrate dehydrogenase: N220_06740. Then: Oxalosuccinate <=> 2-Oxoglutarate + CO2 (R00268, EC 1.1.1.42). Catalysed by isocitrate dehydrogenase: N220_06740. Alternatively: Isocitrate + NADP+ <=> 2-Oxoglutarate + CO2 + NADPH + H+ (R00267, EC 1.1.1.42). Catalysed by isocitrate dehydrogenase: N220_06740.

## Reaction sequence 11
1. L-Glutamate => L-Glutamyl 5-phosphate. ATP + L-Glutamate <=> ADP + L-Glutamyl 5-phosphate (R00239, EC 2.7.2.11). Catalysed by glutamate 5-kinase: N220_04805.
2. L-Glutamyl 5-phosphate => L-Glutamate 5-semialdehyde. L-Glutamate 5-semialdehyde + Orthophosphate + NADP+ <=> L-Glutamyl 5-phosphate + NADPH + H+ (R03313, EC 1.2.1.41). Catalysed by glutamate-5-semialdehyde dehydrogenase: N220_12440.
3. L-Glutamate 5-semialdehyde => (S)-1-Pyrroline-5-carboxylate. L-Glutamate 5-semialdehyde <=> (S)-1-Pyrroline-5-carboxylate + H2O (R03314). Non-enzymatic.
4. (S)-1-Pyrroline-5-carboxylate => L-Proline. L-Proline + NADP+ <=> (S)-1-Pyrroline-5-carboxylate + NADPH + H+ (R01251, EC 1.5.1.2). Catalysed by pyrroline-5-carboxylate reductase: N220_11480.

## Reaction sequence 12
1. Carbamoyl phosphate + L-Ornithine => L-Citrulline. Carbamoyl phosphate + L-Ornithine <=> Orthophosphate + L-Citrulline (R01398, EC 2.1.3.3). Catalysed by ornithine carbamoyltransferase: N220_12345.
2. L-Citrulline + L-Aspartate => N-(L-Arginino)succinate. ATP + L-Citrulline + L-Aspartate <=> AMP + Diphosphate + N-(L-Arginino)succinate (R01954, EC 6.3.4.5). Catalysed by argininosuccinate synthase: N220_08495.
3. N-(L-Arginino)succinate => L-Arginine + Fumarate. N-(L-Arginino)succinate <=> Fumarate + L-Arginine (R01086, EC 4.3.2.1). Catalysed by argininosuccinate lyase: N220_11320.

## Reaction sequence 13
1. L-Serine => O-Acetyl-L-serine. L-Serine + Acetyl-CoA <=> O-Acetyl-L-serine + CoA (R00586, EC 2.3.1.30). Catalysed by serine O-acetyltransferase: N220_12035.
2. O-Acetyl-L-serine + Hydrogen sulfide => L-Cysteine. O-Acetyl-L-serine + Hydrogen sulfide <=> L-Cysteine + Acetate (R00897, EC 2.5.1.47). Catalysed by cysteine synthase: N220_10030.

## Reaction sequence 14 (genes listed for only part of it)
1. L-Aspartate => 4-Phospho-L-aspartate. Reaction R00480 (N220_06495, thrA), as in step 1 of reaction sequence 2.
2. 4-Phospho-L-aspartate => L-Aspartate 4-semialdehyde. Reaction R02291 (N220_05395), as in step 2 of reaction sequence 2.
3. L-Aspartate 4-semialdehyde => L-Homoserine. Reaction R01773 (thrA), as in step 3 of reaction sequence 6. Alternatively: Reaction R01775 (thrA), as in step 3 of reaction sequence 6.
4. L-Homoserine => O-Succinyl-L-homoserine. Reaction R01777. No gene is listed for this step.
5. O-Succinyl-L-homoserine => L-Cystathionine. O-Succinyl-L-homoserine + L-Cysteine <=> L-Cystathionine + Succinate (R03260, EC 2.5.1.48). Catalysed by cystathionine gamma-synthase: N220_06790.
6. From the product of step 3: L-Homoserine => O-Phospho-L-homoserine. Reaction R01771 (N220_10330), as in step 4 of reaction sequence 6.
7. O-Phospho-L-homoserine => L-Cystathionine. Reaction R13363. No gene is listed for this step.
8. L-Cystathionine => L-Homocysteine. L-Cystathionine + H2O <=> L-Homocysteine + Ammonia + Pyruvate (R01286, EC 4.4.1.13). Catalysed by cysteine-S-conjugate beta-lyase: N220_04210.
9. L-Homocysteine => L-Methionine. 5-Methyltetrahydrofolate + L-Homocysteine <=> Tetrahydrofolate + L-Methionine (R00946, EC 2.1.1.13). Catalysed by 5-methyltetrahydrofolate--homocysteine methyltransferase: metH (N220_03275). Alternatively: 5-Methyltetrahydropteroyltri-L-glutamate + L-Homocysteine <=> Tetrahydropteroyltri-L-glutamate + L-Methionine (R04405, EC 2.1.1.14). Catalysed by 5-methyltetrahydropteroyltriglutamate--homocysteine methyltransferase: N220_04205, N220_11015.

## Reaction sequence 15 (genes listed for only part of it)
1. Chorismate => Anthranilate. Chorismate + Ammonia <=> Anthranilate + Pyruvate + H2O (R00985, EC 4.1.3.27). Catalysed by anthranilate synthase component I: N220_03410; anthranilate synthase component II: N220_03405. Alternatively: Chorismate + L-Glutamine <=> Anthranilate + Pyruvate + L-Glutamate (R00986, EC 4.1.3.27). Catalysed by anthranilate synthase component I: N220_03410; anthranilate synthase component II: N220_03405.
2. Anthranilate => N-(5-Phospho-D-ribosyl)anthranilate. N-(5-Phospho-D-ribosyl)anthranilate + Diphosphate <=> Anthranilate + 5-Phospho-alpha-D-ribose 1-diphosphate (R01073, EC 2.4.2.18). Catalysed by anthranilate phosphoribosyltransferase: N220_03395.
3. N-(5-Phospho-D-ribosyl)anthranilate <=> 1-(2-Carboxyphenylamino)-1-deoxy-D-ribulose 5-phosphate (R03509, EC 5.3.1.24). Catalysed by indole-3-glycerol phosphate synthase / phosphoribosylanthranilate isomerase: N220_05220.
4. 1-(2-Carboxyphenylamino)-1-deoxy-D-ribulose 5-phosphate => Indoleglycerol phosphate. 1-(2-Carboxyphenylamino)-1-deoxy-D-ribulose 5-phosphate <=> Indoleglycerol phosphate + CO2 + H2O (R03508, EC 4.1.1.48). Catalysed by indole-3-glycerol phosphate synthase / phosphoribosylanthranilate isomerase: N220_05220.
5. Indoleglycerol phosphate => L-Tryptophan. Reaction R02722. No gene is listed for this step.

## Reaction sequence 16
1. Chorismate <=> Prephenate (R01715, EC 5.4.99.5). Catalysed by chorismate mutase / prephenate dehydratase: pheA (N220_03220); chorismate mutase / prephenate dehydrogenase: N220_10570.
2. Prephenate => Phenylpyruvate. Prephenate <=> Phenylpyruvate + H2O + CO2 (R01373, EC 4.2.1.51). Catalysed by chorismate mutase / prephenate dehydratase: pheA.
3. Phenylpyruvate => L-Phenylalanine. L-Phenylalanine + 2-Oxoglutarate <=> Phenylpyruvate + L-Glutamate (R00694, EC 2.6.1.1, 2.6.1.9). Catalysed by aspartate aminotransferase: N220_06665; histidinol-phosphate aminotransferase: N220_07985, N220_11925.

## Reaction sequence 17
1. Chorismate => Prephenate. Reaction R01715 (pheA, N220_10570), as in step 1 of reaction sequence 16.
2. Prephenate => 3-(4-Hydroxyphenyl)pyruvate. Prephenate + NAD+ <=> 3-(4-Hydroxyphenyl)pyruvate + CO2 + NADH + H+ (R01728, EC 1.3.1.12). Catalysed by chorismate mutase / prephenate dehydrogenase: N220_10570.
3. 3-(4-Hydroxyphenyl)pyruvate => L-Tyrosine. L-Tyrosine + 2-Oxoglutarate <=> 3-(4-Hydroxyphenyl)pyruvate + L-Glutamate (R00734, EC 2.6.1.1, 2.6.1.9). Catalysed by aspartate aminotransferase: N220_06665; histidinol-phosphate aminotransferase: N220_07985, N220_11925.

## Reaction sequence 18 (genes listed for only part of it)
1. Pyruvate => (R)-2-Methylmalate. Reaction R07399. No gene is listed for this step.
2. (R)-2-Methylmalate => 2-Methylmaleate. (R)-2-Methylmalate <=> 2-Methylmaleate + H2O (R03896, EC 4.2.1.35). Catalysed by 3-isopropylmalate/(R)-2-methylmalate dehydratase large subunit: N220_02580; 3-isopropylmalate/(R)-2-methylmalate dehydratase small subunit: leuD (N220_02575).
3. 2-Methylmaleate => D-erythro-3-Methylmalate. 2-Methylmaleate + H2O <=> D-erythro-3-Methylmalate (R03898, EC 4.2.1.35). Catalysed by 3-isopropylmalate/(R)-2-methylmalate dehydratase large subunit: N220_02580; 3-isopropylmalate/(R)-2-methylmalate dehydratase small subunit: leuD.
4. D-erythro-3-Methylmalate => 2-Oxobutanoate. 2-Oxobutanoate + CO2 + NADH + H+ <=> D-erythro-3-Methylmalate + NAD+ (R00994, EC 1.1.1.85). Catalysed by 3-isopropylmalate dehydrogenase: N220_05850.

## Reaction sequence 19 (genes listed for only part of it)
1. L-Methionine => S-Adenosyl-L-methionine. Orthophosphate + Diphosphate + S-Adenosyl-L-methionine <=> ATP + L-Methionine + H2O (R00177, EC 2.5.1.6). Catalysed by S-adenosylmethionine synthetase: N220_03745.
2. S-Adenosyl-L-methionine => S-Adenosyl-L-homocysteine. Reaction R10404. No gene is listed for this step.
3. S-Adenosyl-L-homocysteine => S-Ribosyl-L-homocysteine. S-Adenosyl-L-homocysteine + H2O <=> S-Ribosyl-L-homocysteine + Adenine (R00194, EC 3.2.2.9). Catalysed by adenosylhomocysteine nucleosidase: N220_13085.
4. S-Ribosyl-L-homocysteine => L-Homocysteine. S-Ribosyl-L-homocysteine <=> (S)-4,5-Dihydroxypentane-2,3-dione + L-Homocysteine (R01291, EC 4.4.1.21). Catalysed by S-ribosylhomocysteine lyase: N220_11280.
5. L-Homocysteine => L-Cystathionine. Reaction R10305. No gene is listed for this step.
6. L-Cystathionine => L-Cysteine. Reaction R01001. No gene is listed for this step.

## Reaction sequence 20 (genes listed for only part of it)
1. D-Ribulose 5-phosphate + Formaldehyde <=> D-arabino-Hex-3-ulose 6-phosphate. Reaction R05338. No gene is listed for this step.
2. D-arabino-Hex-3-ulose 6-phosphate <=> D-Fructose 6-phosphate. Reaction R05339. No gene is listed for this step.
3. D-Fructose 6-phosphate <=> D-Fructose 1,6-bisphosphate. ATP + D-Fructose 6-phosphate <=> ADP + D-Fructose 1,6-bisphosphate (R00756, EC 2.7.1.11). Catalysed by 6-phosphofructokinase 1: N220_09580.
4. D-Fructose 1,6-bisphosphate <=> D-Glyceraldehyde 3-phosphate. D-Fructose 1,6-bisphosphate <=> Glycerone phosphate + D-Glyceraldehyde 3-phosphate (R01068, EC 4.1.2.13). Catalysed by fructose-bisphosphate aldolase, class II: N220_10410.

## Further reactions
  N-Acetyl-L-citrulline => L-Citrulline. N-Acetyl-L-citrulline + H2O <=> Acetate + L-Citrulline (R09107, EC 3.5.1.16). Catalysed by acetylornithine deacetylase: N220_11500.
  L-Threonine => 2-Oxobutanoate. L-Threonine <=> 2-Oxobutanoate + Ammonia (R00996, EC 4.3.1.19). Catalysed by threonine dehydratase: N220_02200.
  L-Arogenate => L-Phenylalanine. L-Arogenate <=> L-Phenylalanine + H2O + CO2 (R00691, EC 4.2.1.51). Catalysed by chorismate mutase / prephenate dehydratase: pheA.
  D-Ribose 5-phosphate => 5-Phospho-alpha-D-ribose 1-diphosphate. ATP + D-Ribose 5-phosphate <=> AMP + 5-Phospho-alpha-D-ribose 1-diphosphate (R01049, EC 2.7.6.1). Catalysed by ribose-phosphate pyrophosphokinase: N220_08060.
  L-Aspartate 4-semialdehyde => L-2,4-Diaminobutanoate. L-Glutamate + L-Aspartate 4-semialdehyde <=> 2-Oxoglutarate + L-2,4-Diaminobutanoate (R06977, EC 2.6.1.76). Catalysed by diaminobutyrate-2-oxoglutarate transaminase: N220_01650.
  3-Methyl-2-oxobutanoic acid => alpha-Isopropylmalate. alpha-Isopropylmalate + CoA <=> Acetyl-CoA + 3-Methyl-2-oxobutanoic acid + H2O (R01213, EC 2.3.3.13). Catalysed by 2-isopropylmalate synthase: N220_04415.
  alpha-Isopropylmalate => (2R,3S)-3-Isopropylmalate. (2R,3S)-3-Isopropylmalate <=> alpha-Isopropylmalate (R10170, EC 4.2.1.33). Catalysed by 3-isopropylmalate/(R)-2-methylmalate dehydratase large subunit: N220_02580; 3-isopropylmalate/(R)-2-methylmalate dehydratase small subunit: leuD.
  (2R,3S)-3-Isopropylmalate => 4-Methyl-2-oxopentanoate. (2R,3S)-3-Isopropylmalate + NAD+ <=> 4-Methyl-2-oxopentanoate + CO2 + NADH + H+ (R10052, EC 1.1.1.85). Catalysed by 3-isopropylmalate dehydrogenase: N220_05850.
  L-Aspartate <=> Oxaloacetate. L-Aspartate + 2-Oxoglutarate <=> Oxaloacetate + L-Glutamate (R00355, EC 2.6.1.1). Catalysed by aspartate aminotransferase: N220_06665.
  L-Aspartate => L-Asparagine. ATP + L-Aspartate + Ammonia <=> AMP + Diphosphate + L-Asparagine (R00483, EC 6.3.1.1). Catalysed by aspartate--ammonia ligase: N220_00185.
  L-Glutamate => L-Glutamine. ATP + L-Glutamate + Ammonia <=> ADP + Orthophosphate + L-Glutamine (R00253, EC 6.3.1.2). Catalysed by glutamine synthetase: glnA (N220_12985).
  Glycine <=> L-Serine. 5,10-Methylenetetrahydrofolate + Glycine + H2O <=> Tetrahydrofolate + L-Serine (R00945, EC 2.1.2.1). Catalysed by glycine hydroxymethyltransferase: N220_11000.
  L-Serine => Pyruvate. L-Serine <=> Pyruvate + Ammonia (R00220, EC 4.3.1.17, 4.3.1.19). Catalysed by L-serine dehydratase: N220_04095; threonine dehydratase: N220_02200.
  2-Oxoglutarate <=> L-Glutamate. L-Alanine + 2-Oxoglutarate <=> Pyruvate + L-Glutamate (R00258, EC 2.6.1.2). Catalysed by alanine-synthesizing transaminase: N220_10220.
  (S)-1-Pyrroline-5-carboxylate => L-Proline. L-Proline + NAD+ <=> (S)-1-Pyrroline-5-carboxylate + NADH + H+ (R01248, EC 1.5.1.2). Catalysed by pyrroline-5-carboxylate reductase: N220_11480.
  O-Phospho-L-serine => L-Cysteine. O-Phospho-L-serine + Hydrogen sulfide <=> L-Cysteine + Orthophosphate (R07274, EC 2.5.1.47). Catalysed by cysteine synthase: N220_10030.
  L-Histidinol => L-Histidine. L-Histidinol + 2 NAD+ + H2O <=> L-Histidine + 2 NADH + 2 H+ (R01158, EC 1.1.1.23). Catalysed by histidinol dehydrogenase: hisD.
  L-Leucine <=> 4-Methyl-2-oxopentanoate. L-Leucine + 2-Oxoglutarate <=> 4-Methyl-2-oxopentanoate + L-Glutamate (R01090, EC 2.6.1.42). Catalysed by branched-chain amino acid aminotransferase: N220_10545.

The pathway described above: Biosynthesis of amino acids - Mannheimia haemolytica USMARC_2286
KEGG pathway mhal01230
Class: Pathway map

## Modules complete in this genome
  Valine/isoleucine biosynthesis, pyruvate => valine / 2-oxobutanoate => isoleucine (M00019)
  Serine biosynthesis, glycerate-3P => serine (M00020)
  Cysteine biosynthesis, serine => cysteine (M00021)
  Shikimate pathway, phosphoenolpyruvate + erythrose-4P => chorismate (M00022)
  Histidine biosynthesis, PRPP => histidine (M00026)
  Ornithine biosynthesis, glutamate => ornithine (M00028)
  Citrate cycle, first carbon oxidation, oxaloacetate => 2-oxoglutarate (M00010)
  Glycolysis, core module involving three-carbon compounds (M00002)
  PRPP biosynthesis, ribose-5P => PRPP (M00005)
  Pentose phosphate pathway, non-oxidative phase, fructose-6P => ribose-5P (M00007)
  Proline biosynthesis, glutamate => proline (M00015)
  Lysine biosynthesis, succinyl-DAP pathway, aspartate => lysine (M00016)
  Threonine biosynthesis, aspartate => homoserine => threonine (M00018)
  Isoleucine biosynthesis, threonine => 2-oxobutanoate => isoleucine (M00570)
  Leucine biosynthesis, 2-oxoisovalerate => 2-oxoisocaproate (M00432)
  Arginine biosynthesis, ornithine => arginine (M00844)
